Fatty acid biosynthesis (odd-chain) in Homo sapiens
Subsystem of HT29 (SysBioChalmers/EnzymeConstrained_humanModels), a genome-scale metabolic model of Homo sapiens. It holds 29 reactions and 1 gene.

1. HMR_2227, EC 2.3.1.85
   [ACP] + propanoyl-CoA => CoA + propanoyl-[ACP]  (cytosol)
   Genes: FASN

2. HMR_2228, EC 2.3.1.85
   H+ + malonyl-[ACP] + propanoyl-[ACP] => [ACP] + 3-oxopentanoyl-[ACP] + CO2  (cytosol)
   Genes: FASN

3. HMR_2229, EC 2.3.1.85
   3-oxopentanoyl-[ACP] + H+ + NADPH => 3-hydroxypentanoyl-[ACP] + NADP+  (cytosol)
   Genes: FASN

4. HMR_2230, EC 2.3.1.85
   3-hydroxypentanoyl-[ACP] => (2E)-pentenoyl-[ACP] + H2O  (cytosol)
   Genes: FASN

5. HMR_2231, EC 2.3.1.85
   (2E)-pentenoyl-[ACP] + H+ + NADPH => NADP+ + pentanoyl-[ACP]  (cytosol)
   Genes: FASN

6. HMR_2232, EC 2.3.1.85
   H+ + malonyl-[ACP] + pentanoyl-[ACP] => [ACP] + 3-oxoheptanoyl-[ACP] + CO2  (cytosol)
   Genes: FASN

7. HMR_2233, EC 2.3.1.85
   3-oxoheptanoyl-[ACP] + H+ + NADPH => 3-hydroxyheptanoyl-[ACP] + NADP+  (cytosol)
   Genes: FASN

8. HMR_2234, EC 2.3.1.85
   3-hydroxyheptanoyl-[ACP] => (2E)-heptenoyl-[ACP] + H2O  (cytosol)
   Genes: FASN

9. HMR_2235, EC 2.3.1.85
   (2E)-heptenoyl-[ACP] + H+ + NADPH => heptanoyl-[ACP] + NADP+  (cytosol)
   Genes: FASN

10. HMR_2236, EC 2.3.1.85
   H+ + heptanoyl-[ACP] + malonyl-[ACP] => [ACP] + 3-oxononanoyl-[ACP] + CO2  (cytosol)
   Genes: FASN

11. HMR_2237, EC 2.3.1.85
   3-oxononanoyl-[ACP] + H+ + NADPH => 3-hydroxynonanoyl-[ACP] + NADP+  (cytosol)
   Genes: FASN

12. HMR_2238, EC 2.3.1.85
   3-hydroxynonanoyl-[ACP] => (2E)-nonenoyl-[ACP] + H2O  (cytosol)
   Genes: FASN

13. HMR_2239, EC 2.3.1.85
   (2E)-nonenoyl-[ACP] + H+ + NADPH => NADP+ + nonanoyl-[ACP]  (cytosol)
   Genes: FASN

14. HMR_2240, EC 2.3.1.85
   H+ + malonyl-[ACP] + nonanoyl-[ACP] => [ACP] + 3-oxoundecanoyl-[ACP] + CO2  (cytosol)
   Genes: FASN

15. HMR_2241, EC 2.3.1.85
   3-oxoundecanoyl-[ACP] + H+ + NADPH => 3-hydroxyundecanoyl-[ACP] + NADP+  (cytosol)
   Genes: FASN

16. HMR_2242, EC 2.3.1.85
   3-hydroxyundecanoyl-[ACP] => (2E)-undecenoyl-[ACP] + H2O  (cytosol)
   Genes: FASN

17. HMR_2243, EC 2.3.1.85
   (2E)-undecenoyl-[ACP] + H+ + NADPH => NADP+ + undecanoyl-[ACP]  (cytosol)
   Genes: FASN

18. HMR_2244, EC 2.3.1.85
   H+ + malonyl-[ACP] + undecanoyl-[ACP] => [ACP] + 3-oxotridecanoyl-[ACP] + CO2  (cytosol)
   Genes: FASN

19. HMR_2245, EC 2.3.1.85
   3-oxotridecanoyl-[ACP] + H+ + NADPH => 3-hydroxytridecanoyl-[ACP] + NADP+  (cytosol)
   Genes: FASN

20. HMR_2246, EC 2.3.1.85
   3-hydroxytridecanoyl-[ACP] => (2E)-tridecenoyl-[ACP] + H2O  (cytosol)
   Genes: FASN

21. HMR_2247, EC 2.3.1.85
   (2E)-tridecenoyl-[ACP] + H+ + NADPH => NADP+ + tridecanoyl-[ACP]  (cytosol)
   Genes: FASN

22. HMR_2249, EC 2.3.1.85
   H+ + malonyl-[ACP] + tridecanoyl-[ACP] => [ACP] + 3-oxopentadecanoyl-[ACP] + CO2  (cytosol)
   Genes: FASN

23. HMR_2250, EC 2.3.1.85
   3-oxopentadecanoyl-[ACP] + H+ + NADPH => 3-hydroxypentadecanoyl-[ACP] + NADP+  (cytosol)
   Genes: FASN

24. HMR_2251, EC 2.3.1.85
   3-hydroxypentadecanoyl-[ACP] => (2E)-pentadecenoyl-[ACP] + H2O  (cytosol)
   Genes: FASN

25. HMR_2252, EC 2.3.1.85
   (2E)-pentadecenoyl-[ACP] + H+ + NADPH => NADP+ + pentadecanoyl-[ACP]  (cytosol)
   Genes: FASN

26. HMR_2254, EC 2.3.1.85
   H+ + malonyl-[ACP] + pentadecanoyl-[ACP] => [ACP] + 3-oxoheptadecanoyl-[ACP] + CO2  (cytosol)
   Genes: FASN

27. HMR_2255, EC 2.3.1.85
   3-oxoheptadecanoyl-[ACP] + H+ + NADPH => 3-hydroxyheptadecanoyl-[ACP] + NADP+  (cytosol)
   Genes: FASN

28. HMR_2256, EC 2.3.1.85
   3-hydroxyheptadecanoyl-[ACP] => (2E)-heptadecenoyl-[ACP] + H2O  (cytosol)
   Genes: FASN

29. HMR_2257, EC 2.3.1.85
   (2E)-heptadecenoyl-[ACP] + H+ + NADPH => heptadecanoyl-[ACP] + NADP+  (cytosol)
   Genes: FASN